SRR22360839_bin.5 (ParkinsonLab/Chicken_microbiome), a genome-scale metabolic model of an organism or community that the file does not name: subsystems with one or two reactions (part 1 of 2)

L-methionine degradation I (to L-homocysteine)
1. ATP:L-methionine S-adenosyltransferase (rxn00126_c0), EC 2.5.1.6, 2.4.2.13
   ATP + H2O + L-Methionine => H+ + Phosphate + PPi + S-Adenosyl-L-methionine  (cytosol)
   Genes: k141_67137_4777_5847
2. ATP:L-selenomethione S-adenosyltransferase (rxn03264_c0), EC 2.5.1.6, 2.4.2.13
   ATP + H2O + Selenomethionine => H+ + Phosphate + PPi + Se-Adenosylselenomethionine  (cytosol)
   Genes: k141_67137_4777_5847

S-adenosyl-L-methionine cycle II
1. ATP:L-methionine S-adenosyltransferase (rxn00126_c0), EC 2.5.1.6, 2.4.2.13
   ATP + H2O + L-Methionine => H+ + Phosphate + PPi + S-Adenosyl-L-methionine  (cytosol)
   Genes: k141_67137_4777_5847
2. ATP:L-selenomethione S-adenosyltransferase (rxn03264_c0), EC 2.5.1.6, 2.4.2.13
   ATP + H2O + Selenomethionine => H+ + Phosphate + PPi + Se-Adenosylselenomethionine  (cytosol)
   Genes: k141_67137_4777_5847

S-adenosyl-L-methionine salvage I
1. ATP:L-methionine S-adenosyltransferase (rxn00126_c0), EC 2.5.1.6, 2.4.2.13
   ATP + H2O + L-Methionine => H+ + Phosphate + PPi + S-Adenosyl-L-methionine  (cytosol)
   Genes: k141_67137_4777_5847
2. ATP:L-selenomethione S-adenosyltransferase (rxn03264_c0), EC 2.5.1.6, 2.4.2.13
   ATP + H2O + Selenomethionine => H+ + Phosphate + PPi + Se-Adenosylselenomethionine  (cytosol)
   Genes: k141_67137_4777_5847

S-adenosyl-L-methionine biosynthesis
1. ATP:L-methionine S-adenosyltransferase (rxn00126_c0), EC 2.5.1.6, 2.4.2.13
   ATP + H2O + L-Methionine => H+ + Phosphate + PPi + S-Adenosyl-L-methionine  (cytosol)
   Genes: k141_67137_4777_5847
2. ATP:L-selenomethione S-adenosyltransferase (rxn03264_c0), EC 2.5.1.6, 2.4.2.13
   ATP + H2O + Selenomethionine => H+ + Phosphate + PPi + Se-Adenosylselenomethionine  (cytosol)
   Genes: k141_67137_4777_5847

PWY-6151-GS
1. ATP:L-methionine S-adenosyltransferase (rxn00126_c0), EC 2.5.1.6, 2.4.2.13
   ATP + H2O + L-Methionine => H+ + Phosphate + PPi + S-Adenosyl-L-methionine  (cytosol)
   Genes: k141_67137_4777_5847
2. ATP:L-selenomethione S-adenosyltransferase (rxn03264_c0), EC 2.5.1.6, 2.4.2.13
   ATP + H2O + Selenomethionine => H+ + Phosphate + PPi + Se-Adenosylselenomethionine  (cytosol)
   Genes: k141_67137_4777_5847

SO4ASSIM-PWY2
1. Adenosine 3',5'-bisphosphate 3'-phosphohydrolase (rxn00137_c0), EC 3.1.3.7
   H2O + Adenosine 3-5-bisphosphate => AMP + Phosphate  (cytosol)
   Genes: k141_15758_4483_5382
2. 3'-Phospho-5'-adenylyl sulfate 3'-phosphohydrolase (rxn00360_c0), EC 3.1.3.7
   H2O + 3-phosphoadenylylsulfate => Phosphate + APS  (cytosol)
   Genes: k141_15758_4483_5382

NAD biosynthesis from 2-amino-3-carboxymuconate semialdehyde
1. deamido-NAD+:ammonia ligase (AMP-forming) (rxn00138_c0), EC 6.3.5.1
   ATP + NH3 + Deamido-NAD => AMP + 2 H+ + PPi + NAD  (cytosol)
   Genes: k141_75614_32884_30980
2. Deamido-NAD+:L-glutamine amido-ligase (AMP-forming) (rxn00190_c0), EC 6.3.5.1
   ATP + H2O + Deamido-NAD + L-Glutamine => AMP + 2 H+ + PPi + NAD + L-Glutamate  (cytosol)
   Genes: k141_75614_32884_30980

NAD salvage pathway II (PNC IV cycle)
1. deamido-NAD+:ammonia ligase (AMP-forming) (rxn00138_c0), EC 6.3.5.1
   ATP + NH3 + Deamido-NAD => AMP + 2 H+ + PPi + NAD  (cytosol)
   Genes: k141_75614_32884_30980
2. Deamido-NAD+:L-glutamine amido-ligase (AMP-forming) (rxn00190_c0), EC 6.3.5.1
   ATP + H2O + Deamido-NAD + L-Glutamine => AMP + 2 H+ + PPi + NAD + L-Glutamate  (cytosol)
   Genes: k141_75614_32884_30980

NAD de novo biosynthesis IV (anaerobic)
1. deamido-NAD+:ammonia ligase (AMP-forming) (rxn00138_c0), EC 6.3.5.1
   ATP + NH3 + Deamido-NAD => AMP + 2 H+ + PPi + NAD  (cytosol)
   Genes: k141_75614_32884_30980
2. Deamido-NAD+:L-glutamine amido-ligase (AMP-forming) (rxn00190_c0), EC 6.3.5.1
   ATP + H2O + Deamido-NAD + L-Glutamine => AMP + 2 H+ + PPi + NAD + L-Glutamate  (cytosol)
   Genes: k141_75614_32884_30980

NAD de novo biosynthesis III
1. deamido-NAD+:ammonia ligase (AMP-forming) (rxn00138_c0), EC 6.3.5.1
   ATP + NH3 + Deamido-NAD => AMP + 2 H+ + PPi + NAD  (cytosol)
   Genes: k141_75614_32884_30980
2. Deamido-NAD+:L-glutamine amido-ligase (AMP-forming) (rxn00190_c0), EC 6.3.5.1
   ATP + H2O + Deamido-NAD + L-Glutamine => AMP + 2 H+ + PPi + NAD + L-Glutamate  (cytosol)
   Genes: k141_75614_32884_30980

NAD de novo biosynthesis I (from aspartate)
1. deamido-NAD+:ammonia ligase (AMP-forming) (rxn00138_c0), EC 6.3.5.1
   ATP + NH3 + Deamido-NAD => AMP + 2 H+ + PPi + NAD  (cytosol)
   Genes: k141_75614_32884_30980
2. Deamido-NAD+:L-glutamine amido-ligase (AMP-forming) (rxn00190_c0), EC 6.3.5.1
   ATP + H2O + Deamido-NAD + L-Glutamine => AMP + 2 H+ + PPi + NAD + L-Glutamate  (cytosol)
   Genes: k141_75614_32884_30980

L-lactaldehyde degradation (aerobic)
1. Pyruvaldehyde:NAD+ oxidoreductase (rxn00149_c0), EC 1.2.1.22
   H2O + NAD + 2-Oxopropanal => 2 H+ + Pyruvate + NADH  (cytosol)
   Genes: k141_16491_4642_3218
2. (S)-lactaldehyde:NAD+ oxidoreductase (rxn01053_c0), EC 1.2.1.21
   H2O + NAD + L-Lactaldehyde => 2 H+ + NADH + L-Lactate  (cytosol)
   Genes: k141_16491_4642_3218

lactate biosynthesis (archaea)
1. Pyruvaldehyde:NAD+ oxidoreductase (rxn00149_c0), EC 1.2.1.22
   H2O + NAD + 2-Oxopropanal => 2 H+ + Pyruvate + NADH  (cytosol)
   Genes: k141_16491_4642_3218
2. (S)-lactaldehyde:NAD+ oxidoreductase (rxn01053_c0), EC 1.2.1.21
   H2O + NAD + L-Lactaldehyde => 2 H+ + NADH + L-Lactate  (cytosol)
   Genes: k141_16491_4642_3218

methylglyoxal degradation VII
1. Pyruvaldehyde:NAD+ oxidoreductase (rxn00149_c0), EC 1.2.1.22
   H2O + NAD + 2-Oxopropanal => 2 H+ + Pyruvate + NADH  (cytosol)
   Genes: k141_16491_4642_3218

L-rhamnose degradation II
1. Pyruvaldehyde:NAD+ oxidoreductase (rxn00149_c0), EC 1.2.1.22
   H2O + NAD + 2-Oxopropanal => 2 H+ + Pyruvate + NADH  (cytosol)
   Genes: k141_16491_4642_3218
2. (S)-lactaldehyde:NAD+ oxidoreductase (rxn01053_c0), EC 1.2.1.21
   H2O + NAD + L-Lactaldehyde => 2 H+ + NADH + L-Lactate  (cytosol)
   Genes: k141_16491_4642_3218

trans-4-hydroxy-L-proline degradation II
1. 2,5-dioxopentanoate:NADP+ 5-oxidoreductase (rxn00196_c0), EC 1.2.1.26
   H2O + NADP + 2,5-Dioxopentanoate <=> 2 H+ + NADPH + 2-Oxoglutarate  (cytosol)
   Genes: k141_16491_4642_3218

L-arabinose degradation III
1. 2,5-dioxopentanoate:NADP+ 5-oxidoreductase (rxn00196_c0), EC 1.2.1.26
   H2O + NADP + 2,5-Dioxopentanoate <=> 2 H+ + NADPH + 2-Oxoglutarate  (cytosol)
   Genes: k141_16491_4642_3218

D-galacturonate degradation II
1. 2,5-dioxopentanoate:NADP+ 5-oxidoreductase (rxn00196_c0), EC 1.2.1.26
   H2O + NADP + 2,5-Dioxopentanoate <=> 2 H+ + NADPH + 2-Oxoglutarate  (cytosol)
   Genes: k141_16491_4642_3218

D-galactarate degradation II
1. 2,5-dioxopentanoate:NADP+ 5-oxidoreductase (rxn00196_c0), EC 1.2.1.26
   H2O + NADP + 2,5-Dioxopentanoate <=> 2 H+ + NADPH + 2-Oxoglutarate  (cytosol)
   Genes: k141_16491_4642_3218

D-glucarate degradation II
1. 2,5-dioxopentanoate:NADP+ 5-oxidoreductase (rxn00196_c0), EC 1.2.1.26
   H2O + NADP + 2,5-Dioxopentanoate <=> 2 H+ + NADPH + 2-Oxoglutarate  (cytosol)
   Genes: k141_16491_4642_3218

D-glucuronate degradation II
1. 2,5-dioxopentanoate:NADP+ 5-oxidoreductase (rxn00196_c0), EC 1.2.1.26
   H2O + NADP + 2,5-Dioxopentanoate <=> 2 H+ + NADPH + 2-Oxoglutarate  (cytosol)
   Genes: k141_16491_4642_3218

L-lyxonate degradation
1. 2,5-dioxopentanoate:NADP+ 5-oxidoreductase (rxn00196_c0), EC 1.2.1.26
   H2O + NADP + 2,5-Dioxopentanoate <=> 2 H+ + NADPH + 2-Oxoglutarate  (cytosol)
   Genes: k141_16491_4642_3218

D-xylose degradation V
1. 2,5-dioxopentanoate:NADP+ 5-oxidoreductase (rxn00196_c0), EC 1.2.1.26
   H2O + NADP + 2,5-Dioxopentanoate <=> 2 H+ + NADPH + 2-Oxoglutarate  (cytosol)
   Genes: k141_16491_4642_3218

type I lipoteichoic acid biosynthesis (S. aureus)
1. UTP:alpha-D-glucose-1-phosphate uridylyltransferase (rxn00213_c0), EC 2.7.7.64, 2.7.7.9
   UTP + Glucose-1-phosphate <=> PPi + UDP-glucose  (cytosol)
   Genes: k141_74876_8823_9629

acetylene degradation
1. ATP:acetate phosphotransferase (rxn00225_c0), EC 2.7.2.1
   ATP + Acetate <=> ADP + Acetylphosphate  (cytosol)
   Genes: k141_15758_3172_4332

L-lysine fermentation to acetate and butanoate
1. ATP:acetate phosphotransferase (rxn00225_c0), EC 2.7.2.1
   ATP + Acetate <=> ADP + Acetylphosphate  (cytosol)
   Genes: k141_15758_3172_4332

purine nucleobases degradation I (anaerobic)
1. ATP:acetate phosphotransferase (rxn00225_c0), EC 2.7.2.1
   ATP + Acetate <=> ADP + Acetylphosphate  (cytosol)
   Genes: k141_15758_3172_4332
2. 5,10-Methenyltetrahydrofolate 5-hydrolase(decyclizing) (rxn01211_c0), EC 3.5.4.9
   H2O + 5-10-Methenyltetrahydrofolate <=> H+ + 10-Formyltetrahydrofolate  (cytosol)
   Genes: k141_122859_3104_2340

gallate degradation III (anaerobic)
1. ATP:acetate phosphotransferase (rxn00225_c0), EC 2.7.2.1
   ATP + Acetate <=> ADP + Acetylphosphate  (cytosol)
   Genes: k141_15758_3172_4332

acetate and ATP formation from acetyl-CoA I
1. ATP:acetate phosphotransferase (rxn00225_c0), EC 2.7.2.1
   ATP + Acetate <=> ADP + Acetylphosphate  (cytosol)
   Genes: k141_15758_3172_4332

ethanolamine utilization
1. ATP:acetate phosphotransferase (rxn00225_c0), EC 2.7.2.1
   ATP + Acetate <=> ADP + Acetylphosphate  (cytosol)
   Genes: k141_15758_3172_4332

pyruvate fermentation to acetate II
1. ATP:acetate phosphotransferase (rxn00225_c0), EC 2.7.2.1
   ATP + Acetate <=> ADP + Acetylphosphate  (cytosol)
   Genes: k141_15758_3172_4332

glycine degradation (Stickland reaction)
1. ATP:acetate phosphotransferase (rxn00225_c0), EC 2.7.2.1
   ATP + Acetate <=> ADP + Acetylphosphate  (cytosol)
   Genes: k141_15758_3172_4332

lactate fermentation to acetate, CO2 and hydrogen (Desulfovibrionales)
1. ATP:acetate phosphotransferase (rxn00225_c0), EC 2.7.2.1
   ATP + Acetate <=> ADP + Acetylphosphate  (cytosol)
   Genes: k141_15758_3172_4332
2. pyruvate ferredoxin oxidoreductase (rxn05938_c0), EC 1.2.7.1
   H+ + CO2 + Acetyl-CoA + 2 Reducedferredoxin <=> Pyruvate + CoA + 2 Oxidizedferredoxin  (cytosol)
   Genes: k141_70266_7463_4314

UDP-N-acetyl-D-galactosamine biosynthesis I
1. UDP-N-acetyl-D-glucosamine 4-epimerase (rxn00295_c0), EC 5.1.3.7
   UDP-N-acetylglucosamine <=> UDP-N-acetyl-D-galactosamine  (cytosol)
   Genes: k141_51680_27589_26669

mycolyl-arabinogalactan-peptidoglycan complex biosynthesis
1. UDP-N-acetyl-D-glucosamine 4-epimerase (rxn00295_c0), EC 5.1.3.7
   UDP-N-acetylglucosamine <=> UDP-N-acetyl-D-galactosamine  (cytosol)
   Genes: k141_51680_27589_26669
2. UDP-D-galactopyranose furanomutase (rxn00358_c0), EC 5.4.99.9
   UDP-galactose <=> UDP-D-galacto-1,4-furanose  (cytosol)
   Genes: k141_97419_62845_61748

UDP-alpha-D-galactose biosynthesis
1. UDP-N-acetyl-D-glucosamine 4-epimerase (rxn00295_c0), EC 5.1.3.7
   UDP-N-acetylglucosamine <=> UDP-N-acetyl-D-galactosamine  (cytosol)
   Genes: k141_51680_27589_26669

teichuronic acid biosynthesis (B. subtilis 168)
1. UDP-N-acetyl-D-glucosamine 4-epimerase (rxn00295_c0), EC 5.1.3.7
   UDP-N-acetylglucosamine <=> UDP-N-acetyl-D-galactosamine  (cytosol)
   Genes: k141_51680_27589_26669

formaldehyde oxidation IV (thiol-independent)
1. Formaldehyde:NAD+ oxidoreductase (rxn00429_c0), EC 1.2.1.46
   H2O + NAD + Formaldehyde => 2 H+ + NADH + Formate  (cytosol)
   Genes: k141_16491_4654_3221

pyruvate fermentation to lactate
1. (S)-Lactate:NAD+ oxidoreductase (rxn00499_c0), EC 1.1.1.27
   NAD + L-Lactate <=> H+ + Pyruvate + NADH  (cytosol)
   Genes: k141_22106_2590_3471
2. 3-Mercaptolactate:NAD+ oxidoreductase (rxn02228_c0), EC 1.1.1.27
   NAD + 3-Mercaptolactate <=> H+ + NADH + Mercaptopyruvate  (cytosol)
   Genes: k141_22106_2590_3471

PWY-8086-GS
1. (S)-Lactate:NAD+ oxidoreductase (rxn00499_c0), EC 1.1.1.27
   NAD + L-Lactate <=> H+ + Pyruvate + NADH  (cytosol)
   Genes: k141_22106_2590_3471
2. 3-Mercaptolactate:NAD+ oxidoreductase (rxn02228_c0), EC 1.1.1.27
   NAD + 3-Mercaptolactate <=> H+ + NADH + Mercaptopyruvate  (cytosol)
   Genes: k141_22106_2590_3471

1,2-dichloroethane degradation
1. Acetaldehyde:NADP+ oxidoreductase (rxn00507_c0), EC 1.2.1.5
   H2O + NADP + Acetaldehyde => 2 H+ + NADPH + Acetate  (cytosol)
   Genes: k141_16491_4642_3218
2. 6-Oxohexanoate:NADP oxidoreductase (rxn03455_c0), EC 1.2.1.63
   H2O + NADP + 6-Oxohexanoate <=> 2 H+ + NADPH + Adipate  (cytosol)
   Genes: k141_16491_4642_3218

L-carnitine degradation III
1. Acetaldehyde:NADP+ oxidoreductase (rxn00507_c0), EC 1.2.1.5
   H2O + NADP + Acetaldehyde => 2 H+ + NADPH + Acetate  (cytosol)
   Genes: k141_16491_4642_3218
2. 6-Oxohexanoate:NADP oxidoreductase (rxn03455_c0), EC 1.2.1.63
   H2O + NADP + 6-Oxohexanoate <=> 2 H+ + NADPH + Adipate  (cytosol)
   Genes: k141_16491_4642_3218

4-aminobutanoate degradation I
1. Succinate-semialdehyde:NAD+ oxidoreductase (rxn00508_c0), EC 1.2.1.24
   H2O + NAD + 4-Oxobutanoate => 2 H+ + NADH + Succinate  (cytosol)
   Genes: k141_16491_4642_3218

N-methylpyrrolidone degradation
1. Succinate-semialdehyde:NAD+ oxidoreductase (rxn00508_c0), EC 1.2.1.24
   H2O + NAD + 4-Oxobutanoate => 2 H+ + NADH + Succinate  (cytosol)
   Genes: k141_16491_4642_3218

4-hydroxyphenylacetate degradation
1. Succinate-semialdehyde:NADP+ oxidoreductase (rxn00509_c0), EC 1.2.1.79
   H2O + NADP + 4-Oxobutanoate => 2 H+ + NADPH + Succinate  (cytosol)
   Genes: k141_16491_4642_3218
2. 5-carboxymethyl-2-hydroxymuconic-semialdehyde:NAD+ oxidoreductase (rxn03055_c0), EC 1.2.1.60
   H2O + NAD + 5-Carboxymethyl-2-hydroxymuconic semialdehyde <=> 2 H+ + NADH + 5-Carboxymethyl-2-hydroxymuconate  (cytosol)
   Genes: k141_16491_4642_3218

TCA cycle IV (2-oxoglutarate decarboxylase)
1. Succinate-semialdehyde:NADP+ oxidoreductase (rxn00509_c0), EC 1.2.1.79
   H2O + NADP + 4-Oxobutanoate => 2 H+ + NADPH + Succinate  (cytosol)
   Genes: k141_16491_4642_3218

nicotine degradation I (pyridine pathway)
1. Succinate-semialdehyde:NADP+ oxidoreductase (rxn00509_c0), EC 1.2.1.79
   H2O + NADP + 4-Oxobutanoate => 2 H+ + NADPH + Succinate  (cytosol)
   Genes: k141_16491_4642_3218

4-aminobutanoate degradation II
1. Succinate-semialdehyde:NADP+ oxidoreductase (rxn00509_c0), EC 1.2.1.79
   H2O + NADP + 4-Oxobutanoate => 2 H+ + NADPH + Succinate  (cytosol)
   Genes: k141_16491_4642_3218

nicotine degradation II (pyrrolidine pathway)
1. Succinate-semialdehyde:NADP+ oxidoreductase (rxn00509_c0), EC 1.2.1.79
   H2O + NADP + 4-Oxobutanoate => 2 H+ + NADPH + Succinate  (cytosol)
   Genes: k141_16491_4642_3218

3-hydroxypropanoate cycle
1. 3-oxopropanoate:NADP+ oxidoreductase (CoA-malonylating) (rxn00532_c0), EC 1.2.1.18
   NADP + CoA + 3-Oxopropanoate <=> H+ + NADPH + Malonyl-CoA  (cytosol)
   Genes: k141_16491_4654_3221

glyoxylate assimilation
1. 3-oxopropanoate:NADP+ oxidoreductase (CoA-malonylating) (rxn00532_c0), EC 1.2.1.18
   NADP + CoA + 3-Oxopropanoate <=> H+ + NADPH + Malonyl-CoA  (cytosol)
   Genes: k141_16491_4654_3221

CMP-legionaminate biosynthesis I
1. L-glutamine:D-fructose-6-phosphate isomerase (deaminating) (rxn00555_c0), EC 2.6.1.16, 5.3.1.19
   L-Glutamine + D-fructose-6-phosphate <=> L-Glutamate + D-Glucosamine phosphate  (cytosol)
   Genes: k141_66445_3275_1485
2. L-glutamine:D-fructose-6-phosphate isomerase (deaminating) (rxn15064_c0), EC 2.6.1.16, 5.3.1.19
   L-Glutamine + 6-O-phosphonato-beta-D-fructofuranose <=> L-Glutamate + D-Glucosamine phosphate  (cytosol)
   Genes: k141_66445_3275_1485

UDP-N-acetyl-D-glucosamine biosynthesis I
1. L-glutamine:D-fructose-6-phosphate isomerase (deaminating) (rxn00555_c0), EC 2.6.1.16, 5.3.1.19
   L-Glutamine + D-fructose-6-phosphate <=> L-Glutamate + D-Glucosamine phosphate  (cytosol)
   Genes: k141_66445_3275_1485
2. L-glutamine:D-fructose-6-phosphate isomerase (deaminating) (rxn15064_c0), EC 2.6.1.16, 5.3.1.19
   L-Glutamine + 6-O-phosphonato-beta-D-fructofuranose <=> L-Glutamate + D-Glucosamine phosphate  (cytosol)
   Genes: k141_66445_3275_1485

folate polyglutamylation
1. Formate:tetrahydrofolate ligase (ADP-forming) (rxn00690_c0), EC 6.3.4.3
   ATP + Formate + Tetrahydrofolate => ADP + Phosphate + 10-Formyltetrahydrofolate  (cytosol)
   Genes: k141_97323_1218_1

dTDP-L-rhamnose biosynthesis
1. D-Ribose 1,5-phosphomutase (rxn00778_c0), EC 5.4.2.7, 2.7.5.6
   Ribose 1-phosphate <=> ribose-5-phosphate  (cytosol)
   Genes: k141_114079_4290_5435
2. D-Ribose 1,5-phosphomutase (rxn15115_c0), EC 5.4.2.7, 2.7.5.6
   Ribose 1-phosphate <=> alpha-D-Ribose 5-phosphate  (cytosol)
   Genes: k141_114079_4290_5435

glucose and glucose-1-phosphate degradation
1. D-Ribose 1,5-phosphomutase (rxn00778_c0), EC 5.4.2.7, 2.7.5.6
   Ribose 1-phosphate <=> ribose-5-phosphate  (cytosol)
   Genes: k141_114079_4290_5435
2. D-Ribose 1,5-phosphomutase (rxn15115_c0), EC 5.4.2.7, 2.7.5.6
   Ribose 1-phosphate <=> alpha-D-Ribose 5-phosphate  (cytosol)
   Genes: k141_114079_4290_5435

glycogen degradation I
1. D-Ribose 1,5-phosphomutase (rxn00778_c0), EC 5.4.2.7, 2.7.5.6
   Ribose 1-phosphate <=> ribose-5-phosphate  (cytosol)
   Genes: k141_114079_4290_5435
2. D-Ribose 1,5-phosphomutase (rxn15115_c0), EC 5.4.2.7, 2.7.5.6
   Ribose 1-phosphate <=> alpha-D-Ribose 5-phosphate  (cytosol)
   Genes: k141_114079_4290_5435

glycogen biosynthesis I (from ADP-D-Glucose)
1. D-Ribose 1,5-phosphomutase (rxn00778_c0), EC 5.4.2.7, 2.7.5.6
   Ribose 1-phosphate <=> ribose-5-phosphate  (cytosol)
   Genes: k141_114079_4290_5435
2. D-Ribose 1,5-phosphomutase (rxn15115_c0), EC 5.4.2.7, 2.7.5.6
   Ribose 1-phosphate <=> alpha-D-Ribose 5-phosphate  (cytosol)
   Genes: k141_114079_4290_5435

sucrose degradation IV (sucrose phosphorylase)
1. D-Ribose 1,5-phosphomutase (rxn00778_c0), EC 5.4.2.7, 2.7.5.6
   Ribose 1-phosphate <=> ribose-5-phosphate  (cytosol)
   Genes: k141_114079_4290_5435
2. D-Ribose 1,5-phosphomutase (rxn15115_c0), EC 5.4.2.7, 2.7.5.6
   Ribose 1-phosphate <=> alpha-D-Ribose 5-phosphate  (cytosol)
   Genes: k141_114079_4290_5435

GDP-glucose biosynthesis
1. D-Ribose 1,5-phosphomutase (rxn00778_c0), EC 5.4.2.7, 2.7.5.6
   Ribose 1-phosphate <=> ribose-5-phosphate  (cytosol)
   Genes: k141_114079_4290_5435
2. D-Ribose 1,5-phosphomutase (rxn15115_c0), EC 5.4.2.7, 2.7.5.6
   Ribose 1-phosphate <=> alpha-D-Ribose 5-phosphate  (cytosol)
   Genes: k141_114079_4290_5435

streptomycin biosynthesis
1. D-Ribose 1,5-phosphomutase (rxn00778_c0), EC 5.4.2.7, 2.7.5.6
   Ribose 1-phosphate <=> ribose-5-phosphate  (cytosol)
   Genes: k141_114079_4290_5435
2. D-Ribose 1,5-phosphomutase (rxn15115_c0), EC 5.4.2.7, 2.7.5.6
   Ribose 1-phosphate <=> alpha-D-Ribose 5-phosphate  (cytosol)
   Genes: k141_114079_4290_5435

glycogen degradation II
1. D-Ribose 1,5-phosphomutase (rxn00778_c0), EC 5.4.2.7, 2.7.5.6
   Ribose 1-phosphate <=> ribose-5-phosphate  (cytosol)
   Genes: k141_114079_4290_5435
2. D-Ribose 1,5-phosphomutase (rxn15115_c0), EC 5.4.2.7, 2.7.5.6
   Ribose 1-phosphate <=> alpha-D-Ribose 5-phosphate  (cytosol)
   Genes: k141_114079_4290_5435

starch biosynthesis
1. D-Ribose 1,5-phosphomutase (rxn00778_c0), EC 5.4.2.7, 2.7.5.6
   Ribose 1-phosphate <=> ribose-5-phosphate  (cytosol)
   Genes: k141_114079_4290_5435
2. D-Ribose 1,5-phosphomutase (rxn15115_c0), EC 5.4.2.7, 2.7.5.6
   Ribose 1-phosphate <=> alpha-D-Ribose 5-phosphate  (cytosol)
   Genes: k141_114079_4290_5435

glycogen biosynthesis III (from alpha-maltose 1-phosphate)
1. D-Ribose 1,5-phosphomutase (rxn00778_c0), EC 5.4.2.7, 2.7.5.6
   Ribose 1-phosphate <=> ribose-5-phosphate  (cytosol)
   Genes: k141_114079_4290_5435
2. D-Ribose 1,5-phosphomutase (rxn15115_c0), EC 5.4.2.7, 2.7.5.6
   Ribose 1-phosphate <=> alpha-D-Ribose 5-phosphate  (cytosol)
   Genes: k141_114079_4290_5435

glucosylglycerol biosynthesis
1. D-Ribose 1,5-phosphomutase (rxn00778_c0), EC 5.4.2.7, 2.7.5.6
   Ribose 1-phosphate <=> ribose-5-phosphate  (cytosol)
   Genes: k141_114079_4290_5435
2. D-Ribose 1,5-phosphomutase (rxn15115_c0), EC 5.4.2.7, 2.7.5.6
   Ribose 1-phosphate <=> alpha-D-Ribose 5-phosphate  (cytosol)
   Genes: k141_114079_4290_5435

CDP-6-deoxy-D-gulose biosynthesis
1. D-Ribose 1,5-phosphomutase (rxn00778_c0), EC 5.4.2.7, 2.7.5.6
   Ribose 1-phosphate <=> ribose-5-phosphate  (cytosol)
   Genes: k141_114079_4290_5435
2. D-Ribose 1,5-phosphomutase (rxn15115_c0), EC 5.4.2.7, 2.7.5.6
   Ribose 1-phosphate <=> alpha-D-Ribose 5-phosphate  (cytosol)
   Genes: k141_114079_4290_5435

5-aminoimidazole ribonucleotide biosynthesis I
1. 5-phosphoribosylamine:diphosphate phospho-alpha-D-ribosyltransferase (glutamate-amidating) (rxn00790_c0), EC 2.4.2.14
   H2O + L-Glutamine + PRPP => H+ + PPi + L-Glutamate + 5-Phosphoribosylamine  (cytosol)
   Genes: k141_51680_30743_29478

5-aminoimidazole ribonucleotide biosynthesis II
1. 5-phosphoribosylamine:diphosphate phospho-alpha-D-ribosyltransferase (glutamate-amidating) (rxn00790_c0), EC 2.4.2.14
   H2O + L-Glutamine + PRPP => H+ + PPi + L-Glutamate + 5-Phosphoribosylamine  (cytosol)
   Genes: k141_51680_30743_29478

4-oxopentanoate degradation
1. Butanoate:CoA ligase (AMP-forming) (rxn00873_c0), EC 6.2.1.2, 6.2.1.3
   ATP + CoA + Butyrate => AMP + H+ + PPi + Butyryl-CoA  (cytosol)
   Genes: k141_75614_18824_17181

formaldehyde oxidation VII (THF pathway)
1. 5,10-methylenetetrahydrofolate:NADP+ oxidoreductase (rxn00907_c0), EC 1.5.1.5
   NADP + 5-10-Methylenetetrahydrofolate <=> NADPH + 5-10-Methenyltetrahydrofolate  (cytosol)
   Genes: k141_122859_3104_2340
2. 5,10-Methenyltetrahydrofolate 5-hydrolase(decyclizing) (rxn01211_c0), EC 3.5.4.9
   H2O + 5-10-Methenyltetrahydrofolate <=> H+ + 10-Formyltetrahydrofolate  (cytosol)
   Genes: k141_122859_3104_2340

4-hydroxymandelate degradation
1. 4-hydroxybenzaldehyde:NAD+ oxidoreductase (rxn00957_c0), EC 1.2.1.28
   H2O + NAD + p-Hydroxybenzaldehyde <=> 2 H+ + NADH + 4-Hydroxybenzoate  (cytosol)
   Genes: k141_16491_4654_3221
2. 3-hydroxybenzaldehyde:NAD+ oxidoreductase (rxn07482_c0), EC 1.2.1.28
   H2O + NAD + 3-Hydroxybenzaldehyde <=> 2 H+ + NADH + 3-Hydroxybenzoate  (cytosol)
   Genes: k141_16491_4654_3221

D-arabinose degradation I
1. glycolaldehyde:NAD+ oxidoreductase (rxn00979_c0), EC 1.2.1.21
   H2O + NAD + Glycolaldehyde <=> 2 H+ + NADH + Glycolate  (cytosol)
   Genes: k141_16491_4642_3218
2. (S)-lactaldehyde:NAD+ oxidoreductase (rxn01053_c0), EC 1.2.1.21
   H2O + NAD + L-Lactaldehyde => 2 H+ + NADH + L-Lactate  (cytosol)
   Genes: k141_16491_4642_3218

ethylene glycol degradation
1. glycolaldehyde:NAD+ oxidoreductase (rxn00979_c0), EC 1.2.1.21
   H2O + NAD + Glycolaldehyde <=> 2 H+ + NADH + Glycolate  (cytosol)
   Genes: k141_16491_4642_3218
2. (S)-lactaldehyde:NAD+ oxidoreductase (rxn01053_c0), EC 1.2.1.21
   H2O + NAD + L-Lactaldehyde => 2 H+ + NADH + L-Lactate  (cytosol)
   Genes: k141_16491_4642_3218

photorespiration II
1. 2-Phospho-D-glycerate 2,3-phosphomutase (rxn01106_c0), EC 5.4.2.11, 3.1.3.13
   2-Phospho-D-glycerate <=> 3-Phosphoglycerate  (cytosol)
   Genes: k141_54398_3127_2444

4-deoxy-L-threo-hex-4-enopyranuronate degradation
1. 2-Dehydro-3-deoxy-D-gluconate:NAD+ 5-oxidoreductase (rxn01124_c0), EC 1.1.1.125
   NAD + 2-keto-3-deoxygluconate <=> H+ + NADH + 2,5-Diketo-3-deoxy-D-gluconate  (cytosol)

3,6-anhydro-alpha-L-galactopyranose degradation
1. 2-Dehydro-3-deoxy-D-gluconate:NAD+ 5-oxidoreductase (rxn01124_c0), EC 1.1.1.125
   NAD + 2-keto-3-deoxygluconate <=> H+ + NADH + 2,5-Diketo-3-deoxy-D-gluconate  (cytosol)

2-deoxy-D-glucose 6-phosphate degradation
1. 2-Dehydro-3-deoxy-D-gluconate:NAD+ 5-oxidoreductase (rxn01124_c0), EC 1.1.1.125
   NAD + 2-keto-3-deoxygluconate <=> H+ + NADH + 2,5-Diketo-3-deoxy-D-gluconate  (cytosol)
2. 2-deoxy-D-gluconate 3-dehydrogenase (rxn02842_c0), EC 1.1.1.125
   NAD + 2-Deoxy-D-gluconate <=> H+ + NADH + 3-Dehydro-2-deoxy-D-gluconate  (cytosol)
   Genes: k141_82001_3214_2459

purine deoxyribonucleosides salvage
1. ATP:dAMP phosphotransferase (rxn01127_c0), EC 2.7.4.3
   ATP + H+ + dAMP <=> ADP + dADP  (cytosol)
   Genes: k141_108115_1733_2374

tetrahydrofolate salvage from 5,10-methenyltetrahydrofolate
1. 5,10-Methenyltetrahydrofolate 5-hydrolase(decyclizing) (rxn01211_c0), EC 3.5.4.9
   H2O + 5-10-Methenyltetrahydrofolate <=> H+ + 10-Formyltetrahydrofolate  (cytosol)
   Genes: k141_122859_3104_2340

pyrimidine deoxyribonucleotides de novo biosynthesis I
1. 5,10-Methylenetetrahydrofolate:dUMP C-methyltransferase (rxn01520_c0), EC 2.1.1.45
   5-10-Methylenetetrahydrofolate + dUMP => dTMP + Dihydrofolate  (cytosol)
   Genes: k141_47535_1321_425
2. TMDSf (rxn11007_c0), EC 2.1.1.45
   5-10-Methylenetetrahydrofolate + dUMP + FMNH2 <=> H+ + Tetrahydrofolate + dTMP + FMN  (cytosol)
   Genes: k141_47535_1321_425

pyrimidine deoxyribonucleosides salvage
1. 5,10-Methylenetetrahydrofolate:dUMP C-methyltransferase (rxn01520_c0), EC 2.1.1.45
   5-10-Methylenetetrahydrofolate + dUMP => dTMP + Dihydrofolate  (cytosol)
   Genes: k141_47535_1321_425
2. TMDSf (rxn11007_c0), EC 2.1.1.45
   5-10-Methylenetetrahydrofolate + dUMP + FMNH2 <=> H+ + Tetrahydrofolate + dTMP + FMN  (cytosol)
   Genes: k141_47535_1321_425

pyrimidine deoxyribonucleotides biosynthesis from CTP
1. 5,10-Methylenetetrahydrofolate:dUMP C-methyltransferase (rxn01520_c0), EC 2.1.1.45
   5-10-Methylenetetrahydrofolate + dUMP => dTMP + Dihydrofolate  (cytosol)
   Genes: k141_47535_1321_425
2. TMDSf (rxn11007_c0), EC 2.1.1.45
   5-10-Methylenetetrahydrofolate + dUMP + FMNH2 <=> H+ + Tetrahydrofolate + dTMP + FMN  (cytosol)
   Genes: k141_47535_1321_425

pyruvate fermentation to (S)-acetoin
1. Acetoin:NAD+ oxidoreductase (rxn01685_c0), EC 1.1.1.304
   NAD + ACTN <=> H+ + NADH + DTYL  (cytosol)
   Genes: k141_86356_2425_3204

L-lysine degradation IV
1. glutarate-semialdehyde:NAD+ oxidoreductase (rxn01729_c0), EC 1.2.1.20
   H2O + NAD + 5-Oxopentanoate <=> 2 H+ + NADH + Glutarate  (cytosol)
   Genes: k141_16491_4642_3218

L-phenylalanine degradation II (anaerobic)
1. Phenylacetaldehyde:NAD+ oxidoreductase (rxn01840_c0), EC 1.2.1.39
   H2O + NAD + alpha-Tolualdehyde <=> H+ + NADH + PACT  (cytosol)
   Genes: k141_16491_4642_3218

phenylethylamine degradation II
1. Phenylacetaldehyde:NAD+ oxidoreductase (rxn01840_c0), EC 1.2.1.39
   H2O + NAD + alpha-Tolualdehyde <=> H+ + NADH + PACT  (cytosol)
   Genes: k141_16491_4642_3218

styrene degradation
1. Phenylacetaldehyde:NAD+ oxidoreductase (rxn01840_c0), EC 1.2.1.39
   H2O + NAD + alpha-Tolualdehyde <=> H+ + NADH + PACT  (cytosol)
   Genes: k141_16491_4642_3218

phenylethanol degradation
1. Phenylacetaldehyde:NAD+ oxidoreductase (rxn01840_c0), EC 1.2.1.39
   H2O + NAD + alpha-Tolualdehyde <=> H+ + NADH + PACT  (cytosol)
   Genes: k141_16491_4642_3218

glycine betaine biosynthesis I (Gram-negative bacteria)
1. p-cumic alcohol:NAD+ oxidoreductase (rxn01867_c0), EC 1.2.1.8
   H2O + NAD + Betaine aldehyde => 2 H+ + NADH + BET  (cytosol)
   Genes: k141_16491_4642_3218
2. p-Cumic alcohol:NADP+ oxidoreductase (rxn01868_c0), EC 1.2.1.8
   H2O + NADP + Betaine aldehyde <=> 2 H+ + NADPH + BET  (cytosol)
   Genes: k141_16491_4642_3218

choline degradation I
1. p-cumic alcohol:NAD+ oxidoreductase (rxn01867_c0), EC 1.2.1.8
   H2O + NAD + Betaine aldehyde => 2 H+ + NADH + BET  (cytosol)
   Genes: k141_16491_4642_3218
2. p-Cumic alcohol:NADP+ oxidoreductase (rxn01868_c0), EC 1.2.1.8
   H2O + NADP + Betaine aldehyde <=> 2 H+ + NADPH + BET  (cytosol)
   Genes: k141_16491_4642_3218

glycine betaine biosynthesis II (Gram-positive bacteria)
1. p-cumic alcohol:NAD+ oxidoreductase (rxn01867_c0), EC 1.2.1.8
   H2O + NAD + Betaine aldehyde => 2 H+ + NADH + BET  (cytosol)
   Genes: k141_16491_4642_3218
2. p-Cumic alcohol:NADP+ oxidoreductase (rxn01868_c0), EC 1.2.1.8
   H2O + NADP + Betaine aldehyde <=> 2 H+ + NADPH + BET  (cytosol)
   Genes: k141_16491_4642_3218

catechol degradation to 2-hydroxypentadienoate II
1. 2-Hydroxymuconate semialdehyde:NAD+ 6-oxidoreductase (rxn01993_c0), EC 1.2.1.85
   H2O + NAD + 2-Hydroxymuconic semialdehyde <=> 2 H+ + NADH + 2-Hydroxymuconate  (cytosol)
   Genes: k141_16491_4654_3221

protocatechuate degradation III (para-cleavage pathway)
1. 2-Hydroxymuconate semialdehyde:NAD+ 6-oxidoreductase (rxn01993_c0), EC 1.2.1.85
   H2O + NAD + 2-Hydroxymuconic semialdehyde <=> 2 H+ + NADH + 2-Hydroxymuconate  (cytosol)
   Genes: k141_16491_4654_3221

4-amino-3-hydroxybenzoate degradation
1. 2-Hydroxymuconate semialdehyde:NAD+ 6-oxidoreductase (rxn01993_c0), EC 1.2.1.85
   H2O + NAD + 2-Hydroxymuconic semialdehyde <=> 2 H+ + NADH + 2-Hydroxymuconate  (cytosol)
   Genes: k141_16491_4654_3221

2,3-dihydroxybenzoate degradation
1. 2-Hydroxymuconate semialdehyde:NAD+ 6-oxidoreductase (rxn01993_c0), EC 1.2.1.85
   H2O + NAD + 2-Hydroxymuconic semialdehyde <=> 2 H+ + NADH + 2-Hydroxymuconate  (cytosol)
   Genes: k141_16491_4654_3221

L-arginine degradation VIII (arginine oxidase pathway)
1. 4-Guanidinobutanal:NAD+ 1-oxidoreductase (rxn02273_c0), EC 1.2.1.54
   H2O + NAD + 4-Guanidinobutanal <=> 2 H+ + NADH + 4-Guanidinobutanoate  (cytosol)
   Genes: k141_16491_4690_3224

L-arginine degradation IX (arginine:pyruvate transaminase pathway)
1. 4-Guanidinobutanal:NAD+ 1-oxidoreductase (rxn02273_c0), EC 1.2.1.54
   H2O + NAD + 4-Guanidinobutanal <=> 2 H+ + NADH + 4-Guanidinobutanoate  (cytosol)
   Genes: k141_16491_4690_3224

4-nitrotoluene degradation II
1. 2-Aminomuconate semialdehyde:NAD+ 6-oxidoreductase (rxn02744_c0), EC 1.2.1.32
   H2O + NAD + 2-Aminomuconate semialdehyde <=> 3 H+ + NADH + o-Aminomuconate  (cytosol)
   Genes: k141_16491_4654_3221
2. 2-hydroxy-5-methyl-cis,cis-muconic semialdehyde:NAD+ 6-oxidoreductase (rxn03654_c0), EC 1.2.1.32
   H2O + NAD + 2-Hydroxy-5-methyl-cis,cis-muconic semialdehyde <=> 2 H+ + NADH + 2-Hydroxy-5-methyl-cis,cis-muconate  (cytosol)
   Genes: k141_16491_4654_3221